Starch and sucrose metabolism in Listeria monocytogenes
Subsystem of Listeria_monocytogenes_4a_L99 (opencobra/cobratoolbox), a genome-scale metabolic model of Listeria monocytogenes. It holds 17 reactions and 17 genes.

1. 1,4-beta-D-Glucan glucohydrolase (BGLA), EC 3.2.1.21, 3.2.1.74
   cellobiose + H2O -> 2 D-glucose  (cytosol)
   Genes: 565047.3.peg.288 or 565047.3.peg.596 or 565047.3.peg.1806 or 565047.3.peg.2867 or 565047.3.peg.327 or 565047.3.peg.18 or 565047.3.peg.296 or 565047.3.peg.391 or 565047.3.peg.2888

2. beta-glucosidase (methyl-alpha-D-glucoside) (MADGBG)
   H2O + alpha-Methyl-D-glucoside <-> D-glucose + methanol  (cytosol)
   Genes: 565047.3.peg.288 or 565047.3.peg.596 or 565047.3.peg.1806 or 565047.3.peg.2867 or 565047.3.peg.327 or 565047.3.peg.18 or 565047.3.peg.296 or 565047.3.peg.391 or 565047.3.peg.2888

3. beta-glucosidase (MBDGBG)
   H2O + beta-Methylglucoside <-> D-glucose + methanol  (cytosol)
   Genes: 565047.3.peg.288 or 565047.3.peg.596 or 565047.3.peg.1806 or 565047.3.peg.2867 or 565047.3.peg.327 or 565047.3.peg.18 or 565047.3.peg.296 or 565047.3.peg.391 or 565047.3.peg.2888

4. Maltose phosphorylase (MLTP4)
   Maltose + phosphate <-> beta D-Glucose 1-phosphate + D-glucose  (cytosol)
   Genes: 565047.3.peg.2941 and (565047.3.peg.2941 or 565047.3.peg.2212)

5. alpha,alpha-Trehalose:orthophosphate beta-D-glucosyltransferase (TREGLUDR2)
   phosphate + Trehalose <-> beta D-Glucose 1-phosphate + D-glucose  (cytosol)
   Genes: 565047.3.peg.2941 and (565047.3.peg.2941 or 565047.3.peg.2212)

6. 1,4-beta-D-Glucan glucohydrolase, reversible (BGLAr)
   cellobiose + H2O <-> 2 beta D-glucose  (cytosol)
   Genes: 565047.3.peg.288 or 565047.3.peg.596 or 565047.3.peg.1806 or 565047.3.peg.2867 or 565047.3.peg.327 or 565047.3.peg.18 or 565047.3.peg.296 or 565047.3.peg.391 or 565047.3.peg.2888

7. Maltodextrin glucosidase (dextrin) (DEXTRINASE)
   Dextrin + 5 H2O -> 6 D-glucose  (cytosol)
   Genes: 565047.3.peg.201

8. beta-fructofuranosidase (FFSD), EC 3.2.1.26
   H2O + Sucrose 6-phosphate -> D-Fructose + D-Glucose 6-phosphate  (cytosol)

9. Isomaltose 6-alpha-D-glucanohydrolase (ISOMALT)
   H2O + Isomaltose, Brachiose -> 2 D-glucose  (cytosol)
   Genes: 565047.3.peg.201

10. Maltodextrin glucosidase (maltoheptaose) (MLTG5), EC 3.2.1.20
   H2O + maltoheptaose -> D-glucose + Maltohexaose  (cytosol)
   Genes: 565047.3.peg.201

11. Maltodextrin glucosidase (maltohexaose) (MLTG4), EC 3.2.1.20
   H2O + Maltohexaose -> D-glucose + maltopentaose  (cytosol)
   Genes: 565047.3.peg.201

12. Maltodextrin glucosidase (maltopentaose) (MLTG3), EC 3.2.1.20, 3.2.1.74
   H2O + maltopentaose -> D-glucose + Maltotetraose  (cytosol)
   Genes: 565047.3.peg.201

13. Maltodextrin glucosidase (maltotetraose) (MLTG2)
   H2O + Maltotetraose -> D-glucose + maltotriose  (cytosol)
   Genes: 565047.3.peg.201

14. Maltodextrin Glucosidase (Maltotriose) (MLTG1), EC 3.2.1.20
   H2O + maltotriose -> D-glucose + Maltose  (cytosol)
   Genes: 565047.3.peg.201

15. Alpha-Glucosidase (MALT), EC 3.2.1.20
   H2O + Maltose -> 2 D-glucose  (cytosol)
   Genes: 565047.3.peg.201 or 565047.3.peg.200

16. maltose O-acetyltransferase (MALTATr), EC 2.3.1.79
   Acetyl-CoA + Maltose <-> Acetyl-maltose + CoA  (cytosol)
   Genes: 565047.3.peg.686 or 565047.3.peg.449

17. trehalose-6-phosphate hydrolase (TRE6PH), EC 3.2.1.122, 3.2.1.93
   H2O + alpha,alpha-Trehalose 6-phosphate -> D-Glucose 6-phosphate + D-glucose  (cytosol)
   Genes: 565047.3.peg.883 or 565047.3.peg.1328

Genes: 565047.3.peg.288, 565047.3.peg.596, 565047.3.peg.1806, 565047.3.peg.2867, 565047.3.peg.327, 565047.3.peg.18, 565047.3.peg.296, 565047.3.peg.391, 565047.3.peg.2888, 565047.3.peg.201, 565047.3.peg.200, 565047.3.peg.686, 565047.3.peg.449, 565047.3.peg.2941, 565047.3.peg.2212, 565047.3.peg.883, 565047.3.peg.1328